D-xylose degradation IV in an organism or community that the file does not name
Subsystem of L_lactis_310 (DriesClose/Validation-PaRMMoSaHN), a genome-scale metabolic model of an organism or community that the file does not name. It holds 3 reactions and 2 genes.

- NAD + Glycolate => H+ + Glyoxalate + NADH in the cytosol. Glycolate:NAD+ oxidoreductase (EC 1.1.1.29), encoded by MAHDIM_03335.
- NAD + Glycerate <=> H+ + NADH + Hydroxypyruvate in the cytosol. D-Glycerate:NAD+ 2-oxidoreductase (EC 1.1.1.29), encoded by MAHDIM_03335.
- D-Xylonate => H2O + 2-Dehydro-3-deoxy-D-xylonate in the cytosol. D-Xylonate hydro-lyase (EC 4.2.1.82), encoded by MAHDIM_06890.